A KEGG organism pathway
Organism: Anaeromyxobacter oryzae (Prokaryotes > Bacteria > Myxococcota > Anaeromyxobacter) (part 4 of 7)
Genes are placed on KEGG's reference pathway by orthology. The organism may not use every step.

## Reaction sequence 55
Step 6: Orotidine 5'-phosphate <=> UMP. Orotidine 5'-phosphate <=> UMP + CO2 (R00965, EC 4.1.1.23). Catalysed by orotidine-5'-phosphate decarboxylase: pyrF (AMOR_30740).

## Reaction sequence 56 (genes listed for only part of it)
Step 1: L-Glutamyl-tRNA(Glu) <=> (S)-4-Amino-5-oxopentanoate. Reaction R04109 (hemA_1), as in step 2 of reaction sequence 46.
Step 2: (S)-4-Amino-5-oxopentanoate <=> 5-Aminolevulinate. Reaction R02272 (hemL2), as in step 3 of reaction sequence 46.
Step 3: 5-Aminolevulinate <=> Porphobilinogen. Reaction R00036 (hemB), as in step 4 of reaction sequence 46.
Step 4: Porphobilinogen <=> Hydroxymethylbilane. Reaction R00084 (hemC), as in step 5 of reaction sequence 46.
Step 5: Hydroxymethylbilane <=> Uroporphyrinogen III. Reaction R03165. No gene is listed for this step.
Step 6: Uroporphyrinogen III <=> Precorrin 2. 2 S-Adenosyl-L-methionine + Uroporphyrinogen III <=> 2 S-Adenosyl-L-homocysteine + Precorrin 2 (R03194, EC 2.1.1.107). Catalysed by uroporphyrin-III C-methyltransferase / precorrin-2 dehydrogenase / sirohydrochlorin ferrochelatase: cysG3 (AMOR_01670).
Step 7: Precorrin 2 <=> Sirohydrochlorin. Precorrin 2 + NAD+ <=> Sirohydrochlorin + NADH + H+ (R03947, EC 1.3.1.76). Catalysed by uroporphyrin-III C-methyltransferase / precorrin-2 dehydrogenase / sirohydrochlorin ferrochelatase: cysG3.
Step 8: Sirohydrochlorin <=> Siroheme. Siroheme + 2 H+ <=> Fe2+ + Sirohydrochlorin (R02864, EC 4.99.1.4). Catalysed by uroporphyrin-III C-methyltransferase / precorrin-2 dehydrogenase / sirohydrochlorin ferrochelatase: cysG3.

## Reaction sequence 57 (genes listed for only part of it)
Step 1: L-Glutamyl-tRNA(Glu) <=> (S)-4-Amino-5-oxopentanoate. Reaction R04109 (hemA_1), as in step 2 of reaction sequence 46.
Step 2: (S)-4-Amino-5-oxopentanoate <=> 5-Aminolevulinate. Reaction R02272 (hemL2), as in step 3 of reaction sequence 46.
Step 3: 5-Aminolevulinate <=> Porphobilinogen. Reaction R00036 (hemB), as in step 4 of reaction sequence 46.
Step 4: Porphobilinogen <=> Hydroxymethylbilane. Reaction R00084 (hemC), as in step 5 of reaction sequence 46.
Step 5: Hydroxymethylbilane <=> Uroporphyrinogen III. Reaction R03165. No gene is listed for this step.
Step 6: Uroporphyrinogen III <=> Coproporphyrinogen III. Reaction R03197 (hemE), as in step 7 of reaction sequence 46.
Step 7: Coproporphyrinogen III <=> Coproporphyrin III. Coproporphyrinogen III + 3 Oxygen <=> Coproporphyrin III + 3 Hydrogen peroxide (R04178, EC 1.3.3.15). Catalysed by protoporphyrinogen/coproporphyrinogen III oxidase: AMOR_32300.
Step 8: Coproporphyrin III <=> Fe-coproporphyrin III. Fe-coproporphyrin III + 2 H+ <=> Coproporphyrin III + Fe2+ (R11329, EC 4.99.1.9). Catalysed by protoporphyrin/coproporphyrin ferrochelatase: hemH.
Step 9: Fe-coproporphyrin III <=> Heme. Reaction R11522. No gene is listed for this step.

## Reaction sequence 58 (genes listed for only part of it)
Step 1: Phosphoenolpyruvate + D-Erythrose 4-phosphate <=> 2-Dehydro-3-deoxy-D-arabino-heptonate 7-phosphate. Phosphoenolpyruvate + D-Erythrose 4-phosphate + H2O <=> 2-Dehydro-3-deoxy-D-arabino-heptonate 7-phosphate + Orthophosphate (R01826, EC 2.5.1.54). Catalysed by 3-deoxy-7-phosphoheptulonate synthase: AMOR_01220, aroG (AMOR_44790); 3-deoxy-7-phosphoheptulonate synthase: AMOR_27280, AMOR_29480.
Step 2: 2-Dehydro-3-deoxy-D-arabino-heptonate 7-phosphate <=> 3-Dehydroquinate. 2-Dehydro-3-deoxy-D-arabino-heptonate 7-phosphate <=> 3-Dehydroquinate + Orthophosphate (R03083, EC 4.2.3.4). Catalysed by 3-dehydroquinate synthase: aroB (AMOR_27340).
Step 3: 3-Dehydroquinate <=> 3-Dehydroshikimate. 3-Dehydroquinate <=> 3-Dehydroshikimate + H2O (R03084, EC 4.2.1.10). Catalysed by 3-dehydroquinate dehydratase II: aroQ1 (AMOR_27350).
Step 4: 3-Dehydroshikimate <=> Shikimate. Reaction R02413. No gene is listed for this step.
Step 5: Shikimate <=> Shikimate 3-phosphate. ATP + Shikimate <=> ADP + Shikimate 3-phosphate (R02412, EC 2.7.1.71). Catalysed by shikimate kinase: AMOR_27330.
Step 6: Shikimate 3-phosphate <=> 5-O-(1-Carboxyvinyl)-3-phosphoshikimate. Phosphoenolpyruvate + Shikimate 3-phosphate <=> Orthophosphate + 5-O-(1-Carboxyvinyl)-3-phosphoshikimate (R03460, EC 2.5.1.19). Catalysed by 3-phosphoshikimate 1-carboxyvinyltransferase: aroA (AMOR_27300).
Step 7: 5-O-(1-Carboxyvinyl)-3-phosphoshikimate <=> Chorismate. 5-O-(1-Carboxyvinyl)-3-phosphoshikimate <=> Chorismate + Orthophosphate (R01714, EC 4.2.3.5). Catalysed by chorismate synthase: aroC (AMOR_27320).

## Reaction sequence 59
Step 1: Uracil <=> 5,6-Dihydrouracil. 5,6-Dihydrouracil + NAD+ <=> Uracil + NADH + H+ (R00977, EC 1.3.1.1). Catalysed by dihydropyrimidine dehydrogenase (NAD+) subunit PreA: AMOR_14720.
Step 2: 5,6-Dihydrouracil <=> 3-Ureidopropionate. 5,6-Dihydrouracil + H2O <=> 3-Ureidopropionate (R02269, EC 3.5.2.2). Catalysed by dihydropyrimidinase: dht (AMOR_14740).
Step 3: 3-Ureidopropionate <=> beta-Alanine. 3-Ureidopropionate + H2O <=> beta-Alanine + CO2 + Ammonia (R00905, EC 3.5.1.6). Catalysed by beta-ureidopropionase / N-carbamoyl-L-amino-acid hydrolase: AMOR_14730.
Step 4: New starting compound: Thymine <=> (R)-5,6-Dihydrothymine. (R)-5,6-Dihydrothymine + NAD+ <=> Thymine + NADH + H+ (R11026, EC 1.3.1.1). Catalysed by dihydropyrimidine dehydrogenase (NAD+) subunit PreA: AMOR_14720.
Step 5: (R)-5,6-Dihydrothymine <=> (R)-3-Ureidoisobutyrate. (R)-5,6-Dihydrothymine + H2O <=> (R)-3-Ureidoisobutyrate (R03055, EC 3.5.2.2). Catalysed by dihydropyrimidinase: dht.
Step 6: (R)-3-Ureidoisobutyrate <=> (R)-3-Amino-2-methylpropanoate. (R)-3-Ureidoisobutyrate + H2O <=> (R)-3-Amino-2-methylpropanoate + CO2 + Ammonia (R04666, EC 3.5.1.6). Catalysed by beta-ureidopropionase / N-carbamoyl-L-amino-acid hydrolase: AMOR_14730.

## Reaction sequence 60 (genes listed for only part of it)
Step 1: L-Leucine <=> 4-Methyl-2-oxopentanoate. L-Leucine + 2-Oxoglutarate <=> 4-Methyl-2-oxopentanoate + L-Glutamate (R01090, EC 2.6.1.42). Catalysed by branched-chain amino acid aminotransferase: ilvK, ilvE, AMOR_49990.
Step 2: 4-Methyl-2-oxopentanoate + Enzyme N6-(lipoyl)lysine => [Dihydrolipoyllysine-residue (2-methylpropanoyl)transferase] S-(3-methylbutanoyl)dihydrolipoyllysine. Reaction R07601 then R07602. No gene is listed for this step.
Step 3: [Dihydrolipoyllysine-residue (2-methylpropanoyl)transferase] S-(3-methylbutanoyl)dihydrolipoyllysine <=> 3-Methylbutanoyl-CoA + Enzyme N6-(dihydrolipoyl)lysine. 3-Methylbutanoyl-CoA + Enzyme N6-(dihydrolipoyl)lysine <=> CoA + [Dihydrolipoyllysine-residue (2-methylpropanoyl)transferase] S-(3-methylbutanoyl)dihydrolipoyllysine (R04097, EC 2.3.1.168). Catalysed by 2-oxoisovalerate dehydrogenase E2 component (dihydrolipoyl transacylase): AMOR_56750.
Step 4: Enzyme N6-(dihydrolipoyl)lysine <=> Enzyme N6-(lipoyl)lysine. Reaction R07618 (AMOR_56680), as in step 6 of reaction sequence 3.
Step 5: From the product of step 3: 3-Methylbutanoyl-CoA <=> 3-Methylcrotonyl-CoA. 3-Methylbutanoyl-CoA + FAD <=> 3-Methylcrotonyl-CoA + FADH2 (R04095, EC 1.3.8.7). Catalysed by acyl-CoA dehydrogenase: AMOR_09790.
Step 6: 3-Methylcrotonyl-CoA <=> 3-Methylglutaconyl-CoA. ATP + 3-Methylcrotonyl-CoA + HCO3- <=> ADP + Orthophosphate + 3-Methylglutaconyl-CoA (R04138, EC 6.4.1.4). Catalysed by 3-methylcrotonyl-CoA carboxylase beta subunit: AMOR_14200.
Step 7: 3-Methylglutaconyl-CoA <=> (S)-3-Hydroxy-3-methylglutaryl-CoA. Reaction R02085. No gene is listed for this step.
Step 8: (S)-3-Hydroxy-3-methylglutaryl-CoA <=> Acetoacetate. (S)-3-Hydroxy-3-methylglutaryl-CoA <=> Acetyl-CoA + Acetoacetate (R01360, EC 4.1.3.4). Catalysed by hydroxymethylglutaryl-CoA lyase: mvaB (AMOR_55000).

## Reaction sequence 61 (genes listed for only part of it)
Step 1: AMP <=> IMP. Reaction R00181. No gene is listed for this step.
Step 2: IMP <=> Inosine. IMP + H2O <=> Inosine + Orthophosphate (R01126, EC 3.1.3.5). Catalysed by 5'/3'-nucleotidase: surE (AMOR_34120).
Step 3: From the substrate of step 1: AMP <=> Adenosine. AMP + H2O <=> Adenosine + Orthophosphate (R00183, EC 3.1.3.5). Catalysed by 5'/3'-nucleotidase: surE.
Step 4: Adenosine <=> Inosine. Adenosine + H2O <=> Inosine + Ammonia (R01560, EC 3.5.4.4). Catalysed by adenosine deaminase: add (AMOR_26230), AMOR_51450; purine-nucleoside/S-methyl-5'-thioadenosine phosphorylase / adenosine deaminase: AMOR_49200.
Step 5: Inosine <=> Hypoxanthine. Inosine + Orthophosphate <=> Hypoxanthine + alpha-D-Ribose 1-phosphate (R01863, EC 2.4.2.1). Catalysed by purine-nucleoside phosphorylase: AMOR_32640; purine-nucleoside/S-methyl-5'-thioadenosine phosphorylase / adenosine deaminase: AMOR_49200; purine/pyrimidine-nucleoside phosphorylase: AMOR_01310.
Step 6: Hypoxanthine <=> Xanthine. Hypoxanthine + NAD+ + H2O <=> Xanthine + NADH + H+ (R01768, EC 1.17.1.4). Catalysed by xanthine dehydrogenase YagT iron-sulfur-binding subunit: AMOR_21860.
Step 7: Xanthine <=> Urate. Xanthine + NAD+ + H2O <=> Urate + NADH + H+ (R02103, EC 1.17.1.4). Catalysed by xanthine dehydrogenase YagT iron-sulfur-binding subunit: AMOR_21860.

## Reaction sequence 62 (genes listed for only part of it)
Step 1: Sulfur-carrier protein <=> Adenylyl-[sulfur-carrier protein]. Reaction R07459. No gene is listed for this step.
Step 2: Adenylyl-[sulfur-carrier protein] <=> Thiocarboxy-[sulfur-carrier protein]. Reaction R07461. No gene is listed for this step.
Step 3: New starting compound: Glycine <=> Iminoglycine. Glycine + Oxygen <=> Iminoglycine + Hydrogen peroxide (R07463, EC 1.4.3.19). Catalysed by glycine oxidase: AMOR_26700.
Step 4: 1-Deoxy-D-xylulose 5-phosphate + Iminoglycine + Thiocarboxy-[sulfur-carrier protein] <=> 2-[(2R,5Z)-2-Carboxy-4-methylthiazol-5(2H)-ylidene]ethyl phosphate. 1-Deoxy-D-xylulose 5-phosphate + Iminoglycine + Thiocarboxy-[sulfur-carrier protein] <=> 2-[(2R,5Z)-2-Carboxy-4-methylthiazol-5(2H)-ylidene]ethyl phosphate + Sulfur-carrier protein + 2 H2O (R10247, EC 2.8.1.10). Catalysed by thiazole synthase: thiG (AMOR_07760).
Step 5: 2-[(2R,5Z)-2-Carboxy-4-methylthiazol-5(2H)-ylidene]ethyl phosphate <=> 2-(2-Carboxy-4-methylthiazol-5-yl)ethyl phosphate. Reaction R09977. No gene is listed for this step.
Step 6: New starting compound: Aminoimidazole ribotide <=> 4-Amino-2-methyl-5-(phosphooxymethyl)pyrimidine. Aminoimidazole ribotide + S-Adenosyl-L-methionine <=> 4-Amino-2-methyl-5-(phosphooxymethyl)pyrimidine + 5'-Deoxyadenosine + L-Methionine + Formate + CO (R03472, EC 4.1.99.17). Catalysed by phosphomethylpyrimidine synthase: thiC (AMOR_54980).
Step 7: 4-Amino-2-methyl-5-(phosphooxymethyl)pyrimidine <=> 4-Amino-5-hydroxymethyl-2-methylpyrimidine diphosphate. ATP + 4-Amino-2-methyl-5-(phosphooxymethyl)pyrimidine <=> ADP + 4-Amino-5-hydroxymethyl-2-methylpyrimidine diphosphate (R04509, EC 2.7.4.7). Catalysed by hydroxymethylpyrimidine/phosphomethylpyrimidine kinase: AMOR_00250.
Step 8: 4-Amino-5-hydroxymethyl-2-methylpyrimidine diphosphate + 2-(2-Carboxy-4-methylthiazol-5-yl)ethyl phosphate <=> Thiamin monophosphate. 4-Amino-5-hydroxymethyl-2-methylpyrimidine diphosphate + 2-(2-Carboxy-4-methylthiazol-5-yl)ethyl phosphate <=> Thiamin monophosphate + Diphosphate + CO2 (R10712, EC 2.5.1.3). Catalysed by thiamine-phosphate pyrophosphorylase: thiE (AMOR_07710), AMOR_25940.
Step 9: Thiamin monophosphate <=> Thiamin diphosphate. ATP + Thiamin monophosphate <=> ADP + Thiamin diphosphate (R00617, EC 2.7.4.16). Catalysed by thiamine-monophosphate kinase: thiL (AMOR_24670).

## Reaction sequence 63
Step 1: L-Tyrosine <=> 3-(4-Hydroxyphenyl)pyruvate. L-Tyrosine + 2-Oxoglutarate <=> 3-(4-Hydroxyphenyl)pyruvate + L-Glutamate (R00734, EC 2.6.1.1, 2.6.1.9). Catalysed by histidinol-phosphate aminotransferase: hisC_1, hisC_2; aspartate aminotransferase: AMOR_41840.
Step 2: 3-(4-Hydroxyphenyl)pyruvate <=> Homogentisate. 3-(4-Hydroxyphenyl)pyruvate + Oxygen <=> Homogentisate + CO2 (R02521, EC 1.13.11.27). Catalysed by 4-hydroxyphenylpyruvate dioxygenase: AMOR_38270.
Step 3: Homogentisate <=> 4-Maleylacetoacetate. Homogentisate + Oxygen <=> 4-Maleylacetoacetate (R02519, EC 1.13.11.5). Catalysed by homogentisate 1,2-dioxygenase: AMOR_38260.
Step 4: 4-Maleylacetoacetate <=> 4-Fumarylacetoacetate (R03181, EC 5.2.1.2). Catalysed by maleylacetoacetate isomerase: uptB (AMOR_38280).
Step 5: 4-Fumarylacetoacetate <=> Acetoacetate + Fumarate. Acetoacetate + Fumarate <=> 4-Fumarylacetoacetate + H2O (R01364, EC 3.7.1.2). Catalysed by fumarylacetoacetate (FAA) hydrolase: AMOR_38290.

## Reaction sequence 64 (genes listed for only part of it)
Step 1: UDP <=> dUDP. Reaction R02018 (nrdJ_1, nrdJ_2), as in step 7 of reaction sequence 52.
Step 2: dUDP <=> dUTP. Reaction R02331 (ndk), as in step 8 of reaction sequence 52.
Step 3: dUTP <=> dUMP. dUTP + H2O <=> dUMP + Diphosphate (R02100, EC 3.6.1.23). Catalysed by dUTP diphosphatase: dut (AMOR_10190).
Step 4: dUMP <=> dTMP. 5,10-Methylenetetrahydrofolate + dUMP + NADPH + H+ <=> Tetrahydrofolate + dTMP + NADP+ (R06613, EC 2.1.1.148). Catalysed by thymidylate synthase (FAD): thyX (AMOR_09700).
Step 5: dTMP <=> dTDP. Reaction R02094. No gene is listed for this step.
Step 6: dTDP <=> dTTP. ATP + dTDP <=> ADP + dTTP (R02093, EC 2.7.4.6). Catalysed by nucleoside-diphosphate kinase: ndk.

## Reaction sequence 65 (genes listed for only part of it)
Step 1: D-Erythrose 4-phosphate <=> 4-Phospho-D-erythronate. Reaction R01825. No gene is listed for this step.
Step 2: 4-Phospho-D-erythronate <=> 2-Oxo-3-hydroxy-4-phosphobutanoate. Reaction R04210. No gene is listed for this step.
Step 3: 2-Oxo-3-hydroxy-4-phosphobutanoate <=> O-Phospho-4-hydroxy-L-threonine. O-Phospho-4-hydroxy-L-threonine + 2-Oxoglutarate <=> 2-Oxo-3-hydroxy-4-phosphobutanoate + L-Glutamate (R05085, EC 2.6.1.52). Catalysed by phosphoserine aminotransferase: serC.
Step 4: O-Phospho-4-hydroxy-L-threonine <=> 2-Amino-3-oxo-4-phosphonooxybutyrate. O-Phospho-4-hydroxy-L-threonine + NAD+ <=> 2-Amino-3-oxo-4-phosphonooxybutyrate + NADH + H+ (R05681, EC 1.1.1.262). Catalysed by 4-hydroxythreonine-4-phosphate dehydrogenase: pdxA (AMOR_24840).
Step 5: 2-Amino-3-oxo-4-phosphonooxybutyrate <=> 3-Amino-2-oxopropyl phosphate. 2-Amino-3-oxo-4-phosphonooxybutyrate <=> 3-Amino-2-oxopropyl phosphate + CO2 (R07406, EC 1.1.1.262). Catalysed by 4-hydroxythreonine-4-phosphate dehydrogenase: pdxA.
Step 6: 3-Amino-2-oxopropyl phosphate <=> Pyridoxine phosphate. 3-Amino-2-oxopropyl phosphate + 1-Deoxy-D-xylulose 5-phosphate <=> Pyridoxine phosphate + Orthophosphate + 2 H2O (R05838, EC 2.6.99.2). Catalysed by pyridoxine 5-phosphate synthase: pdxJ (AMOR_53460).
Step 7: Pyridoxine phosphate <=> Pyridoxal phosphate. Reaction R00278. No gene is listed for this step.

## Reaction sequence 66
Step 1: Chorismate <=> Prephenate (R01715, EC 5.4.99.5). Catalysed by chorismate mutase: AMOR_27270; chorismate mutase / prephenate dehydratase: pheA (AMOR_53030).
Step 2: Prephenate <=> Phenylpyruvate. Prephenate <=> Phenylpyruvate + H2O + CO2 (R01373, EC 4.2.1.51). Catalysed by prephenate dehydratase: AMOR_56300; chorismate mutase / prephenate dehydratase: pheA.
Step 3: Phenylpyruvate <=> L-Phenylalanine. L-Phenylalanine + 2-Oxoglutarate <=> Phenylpyruvate + L-Glutamate (R00694, EC 2.6.1.1, 2.6.1.9). Catalysed by histidinol-phosphate aminotransferase: hisC_1, hisC_2; aspartate aminotransferase: AMOR_41840.

## Reaction sequence 67 (genes listed for only part of it)
Step 1: Sedoheptulose 7-phosphate <=> D-glycero-beta-D-manno-Heptose 7-phosphate (R05645, EC 5.3.1.28). Catalysed by D-sedoheptulose 7-phosphate isomerase: gmhA (AMOR_03780).
Step 2: D-glycero-beta-D-manno-Heptose 7-phosphate <=> D-glycero-beta-D-manno-Heptose 1,7-bisphosphate. ATP + D-glycero-beta-D-manno-Heptose 7-phosphate <=> ADP + D-glycero-beta-D-manno-Heptose 1,7-bisphosphate (R05646, EC 2.7.1.167). Catalysed by D-glycero-beta-D-manno-heptose-7-phosphate kinase: AMOR_50530.
Step 3: D-glycero-beta-D-manno-Heptose 1,7-bisphosphate <=> D-glycero-beta-D-manno-Heptose 1-phosphate. Reaction R05647. No gene is listed for this step.
Step 4: D-glycero-beta-D-manno-Heptose 1-phosphate <=> ADP-D-glycero-beta-D-manno-heptose. ATP + D-glycero-beta-D-manno-Heptose 1-phosphate <=> Diphosphate + ADP-D-glycero-beta-D-manno-heptose (R05644, EC 2.7.7.70). Catalysed by D-glycero-beta-D-manno-heptose 1-phosphate adenylyltransferase: AMOR_50540.
Step 5: ADP-D-glycero-beta-D-manno-heptose <=> ADP-L-glycero-beta-D-manno-heptose. Reaction R05176. No gene is listed for this step.

## Reaction sequence 68 (genes listed for only part of it)
Step 1: Tetrahydrofolate <=> 5,10-Methylenetetrahydrofolate. Reaction R00945 (glyA), as in step 1 of reaction sequence 54.
Step 2: 5,10-Methylenetetrahydrofolate <=> 5,10-Methenyltetrahydrofolate. 5,10-Methylenetetrahydrofolate + NADP+ <=> 5,10-Methenyltetrahydrofolate + NADPH (R01220, EC 1.5.1.5). Catalysed by methylenetetrahydrofolate dehydrogenase (NADP+) / methenyltetrahydrofolate cyclohydrolase: folD (AMOR_51420).
Step 3: 5,10-Methenyltetrahydrofolate <=> 10-Formyltetrahydrofolate. 5,10-Methenyltetrahydrofolate + H2O <=> 10-Formyltetrahydrofolate + H+ (R01655, EC 3.5.4.9). Catalysed by methylenetetrahydrofolate dehydrogenase (NADP+) / methenyltetrahydrofolate cyclohydrolase: folD.
Step 4: 10-Formyltetrahydrofolate <=> Tetrahydrofolate. Reaction R00943. No gene is listed for this step.

## Reaction sequence 69 (genes listed for only part of it)
Step 1: L-Histidine <=> Urocanate. L-Histidine <=> Urocanate + Ammonia (R01168, EC 4.3.1.3). Catalysed by histidine ammonia-lyase: hutH (AMOR_56600).
Step 2: Urocanate <=> 4-Imidazolone-5-propanoate. 4-Imidazolone-5-propanoate <=> Urocanate + H2O (R02914, EC 4.2.1.49). Catalysed by urocanate hydratase: hutU (AMOR_53570).
Step 3: 4-Imidazolone-5-propanoate <=> N-Formimino-L-glutamate. 4-Imidazolone-5-propanoate + H2O <=> N-Formimino-L-glutamate (R02288, EC 3.5.2.7). Catalysed by imidazolonepropionase: hutI (AMOR_53560).
Step 4: N-Formimino-L-glutamate <=> N-Formyl-L-glutamate. Reaction R02286. No gene is listed for this step.
Step 5: N-Formyl-L-glutamate <=> L-Glutamate. Reaction R00525. No gene is listed for this step.

## Reaction sequence 70
Step 1: Propanoyl-CoA <=> (S)-Methylmalonyl-CoA. ATP + Propanoyl-CoA + HCO3- <=> ADP + Orthophosphate + (S)-Methylmalonyl-CoA (R01859, EC 6.4.1.3). Catalysed by propionyl-CoA carboxylase beta subunit: AMOR_28110.
Step 2: (S)-Methylmalonyl-CoA <=> (R)-Methylmalonyl-CoA. (R)-Methylmalonyl-CoA <=> (S)-Methylmalonyl-CoA (R02765, EC 5.1.99.1). Catalysed by methylmalonyl-CoA/ethylmalonyl-CoA epimerase: mceE (AMOR_29280).
Step 3: (R)-Methylmalonyl-CoA <=> Succinyl-CoA (R00833, EC 5.4.99.2). Catalysed by methylmalonyl-CoA mutase, N-terminal domain: AMOR_28380, AMOR_56840; methylmalonyl-CoA mutase, C-terminal domain: AMOR_56820.

## Reaction sequence 71 (genes listed for only part of it)
Step 1: Sulfate <=> Adenylyl sulfate. ATP + Sulfate <=> Diphosphate + Adenylyl sulfate (R00529, EC 2.7.7.4). Catalysed by sulfate adenylyltransferase subunit 1: AMOR_01760; sulfate adenylyltransferase subunit 2: cysD_1 (AMOR_01750).
Step 2: Adenylyl sulfate <=> 3'-Phosphoadenylyl sulfate. ATP + Adenylyl sulfate <=> ADP + 3'-Phosphoadenylyl sulfate (R00509, EC 2.7.1.25). Catalysed by adenylylsulfate kinase: cysC-1 (AMOR_19960), AMOR_53870.
Step 3: 3'-Phosphoadenylyl sulfate <=> Sulfite. Thioredoxin + 3'-Phosphoadenylyl sulfate <=> Thioredoxin disulfide + Sulfite + Adenosine 3',5'-bisphosphate (R02021, EC 1.8.4.8). Catalysed by phosphoadenosine phosphosulfate reductase: AMOR_01770.
Step 4: Sulfite <=> Hydrogen sulfide. Reaction R00858 or R00859. No gene is listed for this step.

## Reaction sequence 72 (genes listed for only part of it)
Step 1: Pyruvate <=> (R)-2-Methylmalate. Reaction R07399. No gene is listed for this step.
Step 2: (R)-2-Methylmalate <=> 2-Methylmaleate. (R)-2-Methylmalate <=> 2-Methylmaleate + H2O (R03896, EC 4.2.1.35). Catalysed by 3-isopropylmalate/(R)-2-methylmalate dehydratase large subunit: leuC; 3-isopropylmalate/(R)-2-methylmalate dehydratase small subunit: leuD.
Step 3: 2-Methylmaleate <=> D-erythro-3-Methylmalate. 2-Methylmaleate + H2O <=> D-erythro-3-Methylmalate (R03898, EC 4.2.1.35). Catalysed by 3-isopropylmalate/(R)-2-methylmalate dehydratase large subunit: leuC; 3-isopropylmalate/(R)-2-methylmalate dehydratase small subunit: leuD.
Step 4: D-erythro-3-Methylmalate <=> 2-Oxobutanoate. 2-Oxobutanoate + CO2 + NADH + H+ <=> D-erythro-3-Methylmalate + NAD+ (R00994, EC 1.1.1.85). Catalysed by 3-isopropylmalate dehydrogenase: leuB.

## Reaction sequence 73 (genes listed for only part of it)
Step 1: Chorismate <=> 3-[(1-Carboxyvinyl)oxy]benzoate. Reaction R10666. No gene is listed for this step.
Step 2: 3-[(1-Carboxyvinyl)oxy]benzoate <=> 6-Amino-6-deoxyfutalosine. S-Adenosyl-L-methionine + 3-[(1-Carboxyvinyl)oxy]benzoate + H2O <=> 6-Amino-6-deoxyfutalosine + L-Methionine + HCO3- (R10667, EC 2.5.1.120). Catalysed by aminodeoxyfutalosine synthase: mqnE (AMOR_20960).
Step 3: 6-Amino-6-deoxyfutalosine <=> Dehypoxanthine futalosine. Reaction R10668. No gene is listed for this step.
Step 4: Dehypoxanthine futalosine <=> Cyclic dehypoxanthine futalosine. Dehypoxanthine futalosine + S-Adenosyl-L-methionine <=> Cyclic dehypoxanthine futalosine + 5'-Deoxyadenosine + L-Methionine (R08588, EC 1.21.98.1). Catalysed by cyclic dehypoxanthinyl futalosine synthase: AMOR_20970.
Step 5: Cyclic dehypoxanthine futalosine <=> 1,4-Dihydroxy-6-naphthoate. Cyclic dehypoxanthine futalosine <=> 1,4-Dihydroxy-6-naphthoate + Glycerone (R08589, EC 4.1.99.29). Catalysed by 5,8-dihydroxy-2-naphthoate synthase: mqnD (AMOR_03420).

## Reaction sequence 74 (genes listed for only part of it)
Step 1: GMP <=> Guanosine. GMP + H2O <=> Guanosine + Orthophosphate (R01227, EC 3.1.3.5). Catalysed by 5'/3'-nucleotidase: surE.
Step 2: Guanosine <=> Guanine. Guanosine + Orthophosphate <=> Guanine + alpha-D-Ribose 1-phosphate (R02147, EC 2.4.2.1). Catalysed by purine-nucleoside phosphorylase: AMOR_32640; purine-nucleoside/S-methyl-5'-thioadenosine phosphorylase / adenosine deaminase: AMOR_49200; purine/pyrimidine-nucleoside phosphorylase: AMOR_01310.
Step 3: Guanine <=> Xanthine. Reaction R01676. No gene is listed for this step.
Step 4: Xanthine <=> Urate. Reaction R02103 (AMOR_21860), as in step 7 of reaction sequence 61.

## Reaction sequence 75 (genes listed for only part of it)
Step 1: 5-(2-Hydroxyethyl)-4-methylthiazole <=> 4-Methyl-5-(2-phosphooxyethyl)thiazole. Reaction R04448. No gene is listed for this step.
Step 2: New starting compound: 4-Amino-5-hydroxymethyl-2-methylpyrimidine <=> 4-Amino-2-methyl-5-(phosphooxymethyl)pyrimidine. ATP + 4-Amino-5-hydroxymethyl-2-methylpyrimidine <=> ADP + 4-Amino-2-methyl-5-(phosphooxymethyl)pyrimidine (R03471, EC 2.7.1.49). Catalysed by hydroxymethylpyrimidine/phosphomethylpyrimidine kinase: AMOR_00250.
Step 3: 4-Amino-2-methyl-5-(phosphooxymethyl)pyrimidine <=> 4-Amino-5-hydroxymethyl-2-methylpyrimidine diphosphate. Reaction R04509 (AMOR_00250), as in step 7 of reaction sequence 62.
Step 4: 4-Amino-5-hydroxymethyl-2-methylpyrimidine diphosphate + 4-Methyl-5-(2-phosphooxyethyl)thiazole <=> Thiamin monophosphate. 4-Amino-5-hydroxymethyl-2-methylpyrimidine diphosphate + 4-Methyl-5-(2-phosphooxyethyl)thiazole <=> Diphosphate + Thiamin monophosphate (R03223, EC 2.5.1.3). Catalysed by thiamine-phosphate pyrophosphorylase: thiE, AMOR_25940.

## Reaction sequence 76 (genes listed for only part of it)
Step 1: UDP-N-acetyl-alpha-D-glucosamine <=> UDP-N-acetyl-2-amino-2-deoxy-D-glucuronate. UDP-N-acetyl-alpha-D-glucosamine + 2 NAD+ + H2O <=> UDP-N-acetyl-2-amino-2-deoxy-D-glucuronate + 2 NADH + 2 H+ (R00421, EC 1.1.1.136). Catalysed by UDP-N-acetyl-D-glucosamine dehydrogenase: AMOR_07210, wbpA_1 (AMOR_12880), wbpA_2 (AMOR_24280).
Step 2: UDP-N-acetyl-2-amino-2-deoxy-D-glucuronate <=> UDP-N-acetyl-D-galactosaminuronic acid (R08706, EC 5.1.3.45). Catalysed by UDP-N-acetylglucosamine/UDP-N-acetyl-alpha-D-glucosaminouronate 4-epimerase: AMOR_13020, AMOR_24290.
Step 3: From the substrate of step 1: UDP-N-acetyl-alpha-D-glucosamine <=> UDP-N-acetyl-D-galactosamine (R00418, EC 5.1.3.7). Catalysed by UDP-N-acetylglucosamine/UDP-N-acetyl-alpha-D-glucosaminouronate 4-epimerase: AMOR_13020, AMOR_24290.
Step 4: UDP-N-acetyl-D-galactosamine <=> UDP-N-acetyl-D-galactosaminuronic acid. Reaction R06894. No gene is listed for this step.

## Reaction sequence 77 (genes listed for only part of it)
Step 1: L-Arginine <=> Agmatine. L-Arginine <=> Agmatine + CO2 (R00566, EC 4.1.1.19). Catalysed by arginine decarboxylase: speA_2 (AMOR_57160).
Step 2: Agmatine <=> Putrescine. Agmatine + H2O <=> Putrescine + Urea (R01157, EC 3.5.3.11). Catalysed by agmatinase: speB (AMOR_08630).
Step 3: New starting compound: S-Adenosyl-L-methionine <=> S-Adenosylmethioninamine. Reaction R00178. No gene is listed for this step.
Step 4: S-Adenosylmethioninamine + Putrescine <=> Spermidine. Reaction R01920. No gene is listed for this step.

## Reaction sequence 78 (genes listed for only part of it)
Step 1: Phosphatidate <=> CDP-diacylglycerol. Reaction R01799. No gene is listed for this step.
Step 2: CDP-diacylglycerol <=> Phosphatidylserine. CDP-diacylglycerol + L-Serine <=> CMP + Phosphatidylserine (R01800, EC 2.7.8.8). Catalysed by CDP-diacylglycerol---serine O-phosphatidyltransferase: AMOR_15170.
Step 3: Phosphatidylserine <=> Phosphatidylethanolamine. Phosphatidylserine <=> Phosphatidylethanolamine + CO2 (R02055, EC 4.1.1.65). Catalysed by phosphatidylserine decarboxylase: psd_2 (AMOR_53580).

## Reaction sequence 79
Step 1: Starch <=> D-Glucose 1-phosphate. Starch + Orthophosphate <=> Amylose + D-Glucose 1-phosphate (R02111, EC 2.4.1.1). Catalysed by glycogen phosphorylase: AMOR_02190, AMOR_35450; 4-alpha-glucanotransferase: AMOR_43620.
Step 2: D-Glucose 1-phosphate <=> D-Glucose 6-phosphate (R08639, EC 5.4.2.2). Catalysed by phosphoglucomutase: AMOR_00060; phosphomannomutase / phosphoglucomutase: AMOR_26950.

## Reaction sequence 80 (genes listed for only part of it)
Step 1: Octanoyl-[acp] <=> [Lipoyl-carrier protein E2]-N6-octanoyl-L-lysine. Reaction R12427. No gene is listed for this step.
Step 2: [Lipoyl-carrier protein E2]-N6-octanoyl-L-lysine <=> Enzyme N6-(dihydrolipoyl)lysine. [Lipoyl-carrier protein E2]-N6-octanoyl-L-lysine + [Fe-S] cluster scaffold protein carrying a [4Fe-4S]2+ cluster + 2 S-Adenosyl-L-methionine + 2 Reduced [2Fe-2S] ferredoxin + 8 H+ <=> Enzyme N6-(dihydrolipoyl)lysine + [Fe-S] cluster scaffold protein + 2 Hydrogen sulfide + 4 Fe2+ + 2 L-Methionine + 2 5'-Deoxyadenosine + 2 Oxidized [2Fe-2S] ferredoxin (R12423, EC 2.8.1.8). Catalysed by lipoyl synthase: lipA (AMOR_56780).
Step 3: From the substrate of step 1: Octanoyl-[acp] <=> [Glycine cleavage system H]-N6-octanoyl-L-lysine. Reaction R12428. No gene is listed for this step.
Step 4: [Glycine cleavage system H]-N6-octanoyl-L-lysine <=> Dihydrolipoylprotein. [Glycine cleavage system H]-N6-octanoyl-L-lysine + [Fe-S] cluster scaffold protein carrying a [4Fe-4S]2+ cluster + 2 S-Adenosyl-L-methionine + 2 Reduced [2Fe-2S] ferredoxin + 8 H+ <=> Dihydrolipoylprotein + [Fe-S] cluster scaffold protein + 2 Hydrogen sulfide + 4 Fe2+ + 2 L-Methionine + 2 5'-Deoxyadenosine + 2 Oxidized [2Fe-2S] ferredoxin (R12424, EC 2.8.1.8). Catalysed by lipoyl synthase: lipA.

## Further reactions
- (25R)-3alpha,7alpha,12alpha-Trihydroxy-5beta-cholestan-26-oyl-CoA <=> (25S)-3alpha,7alpha,12alpha-Trihydroxy-5beta-cholestan-26-oyl-CoA (R08734, EC 5.1.99.4). Catalysed by alpha-methylacyl-CoA racemase: AMOR_05590.
- (25R)-3alpha,7alpha-Dihydroxy-5beta-cholestanoyl-CoA <=> (25S)-3alpha,7alpha-Dihydroxy-5beta-cholestanoyl-CoA (R08739, EC 5.1.99.4). Catalysed by alpha-methylacyl-CoA racemase: AMOR_05590.
- 3-Oxopropanoate <=> 3-Hydroxypropanoate. 3-Hydroxypropanoate + NADP+ <=> 3-Oxopropanoate + NADPH + H+ (R09289, EC 1.1.1.-). Catalysed by 3-hydroxy acid dehydrogenase / malonic semialdehyde reductase: AMOR_10710.
- 3-Hydroxypropionyl-CoA <=> Propenoyl-CoA. 3-Hydroxypropionyl-CoA <=> Propenoyl-CoA + H2O (R03045, EC 4.2.1.17). Catalysed by 3-hydroxyacyl-CoA dehydrogenase / enoyl-CoA hydratase / 3-hydroxybutyryl-CoA epimerase: fadJ.
- Propenoyl-CoA <=> Propanoyl-CoA. Propanoyl-CoA + NADP+ <=> Propenoyl-CoA + NADPH + H+ (R00919, EC 1.3.1.-). Catalysed by acrylyl-CoA reductase (NADPH): AMOR_07970.
- 3-Oxo-OPC8-CoA <=> OPC6-CoA. OPC6-CoA + Acetyl-CoA <=> CoA + 3-Oxo-OPC8-CoA (R07891, EC 2.3.1.16). Catalysed by acetyl-CoA acyltransferase: AMOR_05010, fadI.
- 3-Oxo-OPC6-CoA <=> OPC4-CoA. OPC4-CoA + Acetyl-CoA <=> CoA + 3-Oxo-OPC6-CoA (R07895, EC 2.3.1.16). Catalysed by acetyl-CoA acyltransferase: AMOR_05010, fadI.
- 3-Oxo-OPC4-CoA <=> (+)-7-Isojasmonic acid CoA. (+)-7-Isojasmonic acid CoA + Acetyl-CoA <=> CoA + 3-Oxo-OPC4-CoA (R07899, EC 2.3.1.16). Catalysed by acetyl-CoA acyltransferase: AMOR_05010, fadI.
- 2-Oxoglutarate + Acetyl-CoA <=> (R)-2-Hydroxybutane-1,2,4-tricarboxylate. Acetyl-CoA + H2O + 2-Oxoglutarate <=> (R)-2-Hydroxybutane-1,2,4-tricarboxylate + CoA (R00271, EC 2.3.3.14). Catalysed by homocitrate synthase: AMOR_52870.
- (2S)-Ethylmalonyl-CoA <=> (2R)-Ethylmalonyl-CoA (R09979, EC 5.1.99.1). Catalysed by methylmalonyl-CoA/ethylmalonyl-CoA epimerase: mceE.
- 2-Oxoglutarate <=> L-Glutamate. L-Glutamate + NADP+ + H2O <=> 2-Oxoglutarate + Ammonia + NADPH + H+ (R00248, EC 1.4.1.13, 1.4.1.3, 1.4.1.4). Catalysed by glutamate dehydrogenase (NAD(P)+): AMOR_56170; glutamate dehydrogenase (NADP+): gdhA (AMOR_44720); glutamate synthase (NADPH) large chain: gltB (AMOR_34870); glutamate synthase (NADPH) small chain: gltD (AMOR_34880).
- D-Erythrose 4-phosphate + Glycerone phosphate <=> Sedoheptulose 1,7-bisphosphate. Sedoheptulose 1,7-bisphosphate <=> Glycerone phosphate + D-Erythrose 4-phosphate (R01829, EC 4.1.2.13). Catalysed by fructose-bisphosphate aldolase, class I: AMOR_07650.
- 6-(Hydroxymethyl)-7,8-dihydropterin <=> Dihydropteroate. 6-(Hydroxymethyl)-7,8-dihydropterin + 4-Aminobenzoate <=> Dihydropteroate + H2O (R03066, EC 2.5.1.15). Catalysed by dihydropteroate synthase: folP (AMOR_53420).
- 6-Hydroxymethyl-7,8-dihydropterin diphosphate <=> Dihydropteroate. 6-Hydroxymethyl-7,8-dihydropterin diphosphate + 4-Aminobenzoate <=> Diphosphate + Dihydropteroate (R03067, EC 2.5.1.15). Catalysed by dihydropteroate synthase: folP.
- Dihydropteroate <=> Dihydrofolate. ATP + Dihydropteroate + L-Glutamate <=> ADP + Orthophosphate + Dihydrofolate (R02237, EC 6.3.2.12, 6.3.2.17). Catalysed by dihydrofolate synthase / folylpolyglutamate synthase: folC (AMOR_51620).
- 5'-Methylthioadenosine <=> S-Methyl-5-thio-D-ribose 1-phosphate. 5'-Methylthioadenosine + Orthophosphate <=> Adenine + S-Methyl-5-thio-D-ribose 1-phosphate (R01402, EC 2.4.2.28). Catalysed by 5'-methylthioadenosine phosphorylase: mtnP_1 (AMOR_08100), mtnP_2 (AMOR_50580); purine-nucleoside/S-methyl-5'-thioadenosine phosphorylase / adenosine deaminase: AMOR_49200.
- S-Methyl-5-thio-D-ribose 1-phosphate <=> S-Methyl-5-thio-D-ribulose 1-phosphate (R04420, EC 5.3.1.23). Catalysed by methylthioribose-1-phosphate isomerase: mtnA (AMOR_23010).
- trans-Anhydromevalonate 5-phosphate <=> Isopentenyl phosphate. trans-Anhydromevalonate 5-phosphate <=> Isopentenyl phosphate + CO2 (R12895, EC 4.1.1.126). Catalysed by flavin prenyltransferase: ubiX (AMOR_20950).
- 5-Oxopentanoate <=> Glutarate. 5-Oxopentanoate + NAD+ + H2O <=> Glutarate + NADH + H+ (R02401, EC 1.2.1.20). Catalysed by succinate-semialdehyde dehydrogenase / glutarate-semialdehyde dehydrogenase: AMOR_43250.
- Glutaryl-CoA <=> Crotonoyl-CoA. Glutaryl-CoA + Electron-transferring flavoprotein <=> Crotonoyl-CoA + Reduced electron-transferring flavoprotein + CO2 (R02488, EC 1.3.8.6). Catalysed by glutaryl-CoA dehydrogenase: AMOR_47620.
- 2-Phosphoglycolate <=> Glycolate. 2-Phosphoglycolate + H2O <=> Glycolate + Orthophosphate (R01334, EC 3.1.3.18). Catalysed by phosphoglycolate phosphatase: gph1 (AMOR_10020), AMOR_44480.

This pathway is Metabolic pathways - Anaeromyxobacter oryzae.
KEGG pathway aory01100
